One subsystem of KBase model GCF_000007125.1, a genome-scale metabolic model of Brucella melitensis bv. 1 str. 16M: 11 reactions and 7 genes.
The model file names no subsystems; reactions are grouped by the subsystem or pathway that their identifiers have in BiGG, VMH, KEGG or MetaCyc, so a group may be only a fragment of its pathway.

1. pyridoxine 5'-phosphate synthase, EC 2.6.99.2
   1-deoxy-D-xylulose5-phosphate + 3-Amino-2-oxopropyl phosphate -> 2 H2O + Phosphate + H+ + Pyridoxine phosphate  (cytosol)
   Genes: BME_RS03095
   KEGG R05838

2. ATP:pyridoxine 5'-phosphotransferase, EC 2.7.1.-, 2.7.1.35
   ATP + Pyridoxol <-> ADP + H+ + Pyridoxine phosphate  (cytosol)
   Genes: pdxY [BME_RS01090]
   KEGG R01909

3. Pyridoxine 5-phosphate:oxygen oxidoreductase (deaminating), EC 1.4.3.5
   O2 + Pyridoxine phosphate -> Pyridoxal phosphate + H2O2  (cytosol)
   Genes: pdxH [BME_RS07570]
   KEGG R00278

4. ATP:pyridoxal 5'-phosphotransferase, EC 2.7.1.35
   ATP + Pyridoxal <-> ADP + Pyridoxal phosphate + H+  (cytosol)
   Genes: pdxY [BME_RS01090]
   KEGG R00174

5. D-erythrose 4-phosphate:NAD+ oxidoreductase, EC 1.2.1.72
   H2O + NAD + D-Erythrose4-phosphate -> NADH + 2 H+ + 4-Phosphoerythronate  (cytosol)
   Genes: gap [BME_RS01505]
   KEGG R01825

6. NAD-dependent threonine 4-phosphate dehydrogenase, EC 1.1.1.262
   NAD + 4-(Phosphonooxy)-threonine <-> NADH + H+ + 2-Amino-3-oxo-4-phosphonooxybutyrate  (cytosol)
   Genes: pdxA [BME_RS06375]
   KEGG R05681

7. O-Phospho-4-hydroxy-L-threonine phospho-lyase (adding water), EC 4.2.3.1
   H2O + 4-(Phosphonooxy)-threonine -> Phosphate + 4-Hydroxy-L-threonine  (cytosol)
   Genes: thrC [BME_RS07255]
   KEGG R05086

8. ATP:pyridoxal 5'-phosphotransferase, EC 2.7.1.35
   ATP + PM <-> ADP + H+ + Pyridoxamine phosphate  (cytosol)
   Genes: pdxY [BME_RS01090]
   KEGG R02493

9. Pyridoxamine-5'-phosphate:oxygen oxidoreductase (deaminating), EC 1.4.3.5
   H2O + O2 + Pyridoxamine phosphate -> NH3 + Pyridoxal phosphate + H2O2  (cytosol)
   Genes: pdxH [BME_RS07570]
   KEGG R00277

10. O-Phospho-4-hydroxy-L-threonine:2-oxoglutarate aminotransferase, EC 2.6.1.52
   2-Oxoglutarate + 4-(Phosphonooxy)-threonine <-> L-Glutamate + 2-Oxo-3-hydroxy-4-phosphobutanoate  (cytosol)
   Genes: BME_RS01690
   KEGG R05085

11. Pyridoxal 5-phosphate synthase
   L-Glutamine + Glyceraldehyde3-phosphate + D-Ribulose5-phosphate -> 3 H2O + Phosphate + Pyridoxal phosphate + L-Glutamate + H+  (cytosol)

Subsystem: Vitamin B6 metabolism